Sulfur metabolism - Shewanella sp. H8
KEGG pathway sheh00920
Organism: Shewanella sp. H8 (Prokaryotes > Bacteria > other Gammaproteobacteria > Shewanella)
Projected from a reference pathway through KEGG orthologs, so not all of it need apply to this organism.
Class: Metabolism > Energy metabolism

## Assimilatory sulfate reduction, sulfate => H2S (module M00176, complete in this genome)
(1) Sulfate <=> Adenylyl sulfate. ATP + Sulfate <=> Diphosphate + Adenylyl sulfate (R00529, EC 2.7.7.4). Catalysed by sulfate adenylyltransferase subunit 1: cysN (ABIS04_03320); sulfate adenylyltransferase subunit 2: cysD (ABIS04_03315).
(2) Adenylyl sulfate => 3'-Phosphoadenylyl sulfate. ATP + Adenylyl sulfate <=> ADP + 3'-Phosphoadenylyl sulfate (R00509, EC 2.7.1.25). Catalysed by adenylylsulfate kinase: cysC (ABIS04_03330).
(3) 3'-Phosphoadenylyl sulfate => Sulfite. Thioredoxin + 3'-Phosphoadenylyl sulfate <=> Thioredoxin disulfide + Sulfite + Adenosine 3',5'-bisphosphate (R02021, EC 1.8.4.8). Catalysed by phosphoadenosine phosphosulfate reductase: ABIS04_03295.
(4) Sulfite <=> Hydrogen sulfide. Hydrogen sulfide + 3 NADP+ + 3 H2O <=> Sulfite + 3 NADPH + 3 H+ (R00858, EC 1.8.1.2). Catalysed by sulfite reductase (NADPH) flavoprotein alpha-component: ABIS04_03285; sulfite reductase (NADPH) hemoprotein beta-component: cysI (ABIS04_03290).

## Cysteine biosynthesis, serine => cysteine (module M00021, complete in this genome)
(1) L-Serine => O-Acetyl-L-serine. L-Serine + Acetyl-CoA <=> O-Acetyl-L-serine + CoA (R00586, EC 2.3.1.30). Catalysed by serine O-acetyltransferase: cysE (ABIS04_07335).
(2) O-Acetyl-L-serine + Hydrogen sulfide => L-Cysteine. O-Acetyl-L-serine + Hydrogen sulfide <=> L-Cysteine + Acetate (R00897, EC 2.5.1.47). Catalysed by cysteine synthase: cysK (ABIS04_07050), ABIS04_10095.

## Further reactions
- 3-(Methylthio)propanoyl-CoA => 3-(Methylthio)acryloyl-CoA. 3-(Methylthio)propanoyl-CoA + Acceptor <=> 3-(Methylthio)acryloyl-CoA + Reduced acceptor (R11130, EC 1.3.99.41). Catalysed by 3-(methylsulfanyl)propanoyl-CoA dehydrogenase: ABIS04_05735, ABIS04_09010, ABIS04_09370.
- Thiosulfate => Tetrathionate. 2 Thiosulfate + 2 Ferricytochrome c <=> Tetrathionate + 2 Ferrocytochrome c (R00029, EC 1.8.2.2). Catalysed by thiosulfate dehydrogenase: ABIS04_16940.
- S,S-Dimethyl-beta-propiothetin <=> Dimethyl sulfide + Acrylic acid (R02574, EC 4.4.1.3). Catalysed by dimethylpropiothetin dethiomethylase: ABIS04_18925.
- 3'-Phosphoadenylyl sulfate => Adenylyl sulfate. 3'-Phosphoadenylyl sulfate + H2O <=> Adenylyl sulfate + Orthophosphate (R00508, EC 3.1.3.7). Catalysed by 3'(2'), 5'-bisphosphate nucleotidase: cysQ (ABIS04_12490), cysQ (ABIS04_18260).
- O-Succinyl-L-homoserine + Hydrogen sulfide => Succinate + L-Homocysteine. O-Succinyl-L-homoserine + Hydrogen sulfide <=> L-Homocysteine + Succinate (R01288, EC 2.5.1.48). Catalysed by cystathionine gamma-synthase: metB (ABIS04_16975).
- Hydrogen sulfide => Polysulfide. n Hydrogen sulfide + n Quinone <=> Polysulfide + n Hydroquinone (R10152, EC 1.8.5.4). Catalysed by sulfide:quinone oxidoreductase: ABIS04_09690.
- Thiosulfate => Sulfite. Thiosulfate + Cyanide ion <=> Sulfite + Thiocyanate (R01931, EC 2.8.1.1). Catalysed by thiosulfate/3-mercaptopyruvate sulfurtransferase: ABIS04_04440; thiosulfate sulfurtransferase: glpE (ABIS04_19135).
- Thiosulfate <=> Hydrogen sulfide + Sulfite. Thiosulfate + Menaquinol <=> Sulfite + Hydrogen sulfide + Menaquinone (R10149, EC 1.8.5.5). Catalysed by thiosulfate reductase / polysulfide reductase chain A: phsA (ABIS04_09645).
- Acrylic acid <=> Propanoate (R13556, EC 1.3.-.-). Catalysed by acrylate reductase flavoprotein subunit: ABIS04_18935; acrylate reductase cytochrome subunit: ABIS04_18930.
- L-Homoserine => O-Succinyl-L-homoserine. Succinyl-CoA + L-Homoserine <=> CoA + O-Succinyl-L-homoserine (R01777, EC 2.3.1.46). Catalysed by homoserine O-succinyltransferase/O-acetyltransferase: metA (ABIS04_12410).

## Modules complete in this genome
- Cysteine biosynthesis, serine => cysteine (M00021)
- Assimilatory sulfate reduction, sulfate => H2S (M00176)
